Pathway: Degradation of aromatic compounds - Aureimonas sp. OT7
KEGG pathway aala01220
Organism: Aureimonas sp. OT7 (Prokaryotes > Bacteria > Alphaproteobacteria > Aureimonas)
The steps and any description are KEGG's general ones. This genome's genes are matched to them by orthology.
Class: Pathway map

Microorganisms are known to be capable of degrading diverse chemical substances including man-made chemicals in the environment that are mostly aromatic compounds. This diagram illustrates combination patterns of reaction modules for biodegradation of aromatic compounds, consisting of three main types of ring dihydroxylation modules, followed by meta- or ortho-cleavage modules, together with an optional preprocessing module for converting methyl group to carboxyl group on the aromatic ring.

## Reactions
* Catechol => 2-Hydroxymuconate semialdehyde. Catechol + Oxygen <=> 2-Hydroxymuconate semialdehyde (R00816, EC 1.13.11.2). Catalysed by catechol 2,3-dioxygenase: IGS74_17395.
* 4-Methylcatechol => 2-Hydroxy-5-methyl-cis,cis-muconic semialdehyde. 4-Methylcatechol + Oxygen <=> 2-Hydroxy-5-methyl-cis,cis-muconic semialdehyde (R05295, EC 1.13.11.2). Catalysed by catechol 2,3-dioxygenase: IGS74_17395.
* 2-Carboxy-2,5-dihydro-5-oxofuran-2-acetate => 2-Oxo-2,3-dihydrofuran-5-acetate. 2-Carboxy-2,5-dihydro-5-oxofuran-2-acetate <=> 2-Oxo-2,3-dihydrofuran-5-acetate + CO2 (R03470, EC 4.1.1.44). Catalysed by 4-carboxymuconolactone decarboxylase: IGS74_03835.
* 2,3-Dihydroxytoluene => 2-Hydroxy-6-keto-2,4-heptadienoate. 2,3-Dihydroxytoluene + Oxygen <=> 2-Hydroxy-6-keto-2,4-heptadienoate (R04089, EC 1.13.11.2). Catalysed by catechol 2,3-dioxygenase: IGS74_17395.
* epsilon-Caprolactone => 6-Hydroxyhexanoic acid. epsilon-Caprolactone + H2O <=> 6-Hydroxyhexanoic acid (R03751, EC 3.1.1.17). Catalysed by gluconolactonase: IGS74_05970.
* 3-Vinylcatechol => 2-Hydroxy-6-oxoocta-2,4,7-trienoate. 3-Vinylcatechol + Oxygen <=> 2-Hydroxy-6-oxoocta-2,4,7-trienoate (R05404, EC 1.13.11.2). Catalysed by catechol 2,3-dioxygenase: IGS74_17395.
* 1-Hydroxymethylnaphthalene => 1-Naphthaldehyde. 1-Hydroxymethylnaphthalene + NAD+ <=> 1-Naphthaldehyde + NADH + H+ (R06917, EC 1.1.1.1). Catalysed by S-(hydroxymethyl)glutathione dehydrogenase / alcohol dehydrogenase: IGS74_01265; alcohol dehydrogenase, propanol-preferring: IGS74_18955.
* (2-Naphthyl)methanol => 2-Naphthaldehyde. (2-Naphthyl)methanol + NAD+ <=> 2-Naphthaldehyde + NADH + H+ (R06927, EC 1.1.1.1). Catalysed by S-(hydroxymethyl)glutathione dehydrogenase / alcohol dehydrogenase: IGS74_01265; alcohol dehydrogenase, propanol-preferring: IGS74_18955.
